D-Galacturonate Utilization in Escherichia coli K-12
Subsystem of Escherichia coli K12 SEED model (migp11/consistency-analysis), a genome-scale metabolic model of Escherichia coli K-12. It holds 7 reactions and 6 genes.

1. D-Galacturonate ketol-isomerase, EC 5.3.1.12
   D-Galacturonate ⇌ D-Tagaturonate  (cytosol)
   Genes: peg.3039

2. D-Altronate:NAD+ 3-oxidoreductase, EC 1.1.1.58
   NAD + D-Altronate ⇌ NADH + H+ + D-Tagaturonate  (cytosol)
   Genes: peg.1508

3. D-Altronate hydro-lyase, EC 4.2.1.7
   D-Altronate → H2O + 2-keto-3-deoxygluconate  (cytosol)
   Genes: peg.3038

4. ATP:2-dehydro-3-deoxy-D-gluconate 6-phosphotransferase, EC 2.7.1.45
   ATP + 2-keto-3-deoxygluconate ⇌ ADP + 2-Keto-3-deoxy-6-phosphogluconate  (cytosol)
   Genes: peg.3459

5. D-mannonate hydro-lyase, EC 4.2.1.8
   D-Mannonate → H2O + 2-keto-3-deoxygluconate  (cytosol)
   Genes: peg.4232

6. D-Glucuronate ketol-isomerase, EC 5.3.1.12
   Glucuronate ⇌ D-Fructuronate  (cytosol)
   Genes: peg.3039

7. D-Mannonate:NAD+ 5-oxidoreductase, EC 1.1.1.57
   NAD + D-Mannonate ⇌ NADH + H+ + D-Fructuronate  (cytosol)
   Genes: peg.4233

Genes: peg.3039, peg.3038, peg.4232, peg.4233, peg.1508, peg.3459